Cardiolipin Biosynthesis CL(8:0/13:0/i-21:0/24:0) (SMP0228819)

Organism: Homo sapiens
Category: Metabolite Pathway / Metabolic

Description:
Cardiolipin (CL) is an important component of the inner mitochondrial membrane where it constitutes about 20% of the total lipid composition. It is essential for the optimal function of numerous enzymes that are involved in mitochondrial energy metabolism (Wikipedia). Cardiolipin biosynthesis occurs mainly in the mitochondria, but there also exists an alternative synthesis route for CDP-diacylglycerol that takes place in the endoplasmic reticulum. This second route may supplement this pathway. All membrane-localized enzymes are coloured dark green in the image. First, dihydroxyacetone phosphate (or glycerone phosphate) from glycolysis is used by the cytosolic enzyme glycerol-3-phosphate dehydrogenase [NAD(+)] to synthesize sn-glycerol 3-phosphate. Second, the mitochondrial outer membrane enzyme glycerol-3-phosphate acyltransferase esterifies an acyl-group to the sn-1 position of sn-glycerol 3-phosphate to form 1-acyl-sn-glycerol 3-phosphate (lysophosphatidic acid or LPA). Third, the enzyme 1-acyl-sn-glycerol-3-phosphate acyltransferase converts LPA into phosphatidic acid (PA or 1,2-diacyl-sn-glycerol 3-phosphate) by esterifying an acyl-group to the sn-2 position of the glycerol backbone. PA is then transferred to the inner mitochondrial membrane to continue cardiolipin synthesis. Fourth, magnesium-dependent phosphatidate cytidylyltransferase catalyzes the conversion of PA into CDP-diacylglycerol. Fifth, CDP-diacylglycerol--glycerol-3-phosphate 3-phosphatidyltransferase synthesizes phosphatidylglycerophosphate (PGP). Sixth, phosphatidylglycerophosphatase and protein-tyrosine phosphatase dephosphorylates PGP to form phosphatidylglycerol (PG). Last, cardiolipin synthase catalyzes the synthesis of cardiolipin by transferring a phosphatidyl group from a second CDP-diacylglycerol to PG. It requires a divalent metal cation cofactor.

Reactions among these elements:
1. Dihydroxyacetone phosphate + NADH => Glycerol 3-phosphate + NAD; enzyme: Glycerol-3-phosphate dehydrogenase [NAD(+)], cytoplasmic (GPD1)
2. Octanoyl-CoA + Glycerol 3-phosphate => Coenzyme A + LysoPA(8:0/0:0); enzyme: Glycerol-3-phosphate acyltransferase (GPAM)
3. LysoPA(8:0/0:0) + Tridecanoyl-CoA => Coenzyme A + PA(8:0/13:0); enzyme: 1-Acyl-sn-glycerol-3-phosphate acyltransferase epsilon

Proteins:
Glycerol-3-phosphate dehydrogenase [NAD(+)], cytoplasmic (GPD1, P21695); 1-Acyl-sn-glycerol-3-phosphate acyltransferase epsilon (AGPAT5, Q9NUQ2); Phosphatidate cytidylyltransferase 2 (CDS2, O95674); CDP-diacylglycerol--glycerol-3-phosphate 3-phosphatidyltransferase, mitochondrial (PGS1, Q32NB8); Phosphatidylglycerophosphatase and protein-tyrosine phosphatase 1 (PTPMT1, Q8WUK0); Cardiolipin synthase (CRLS1, Q9UJA2); Glycerol-3-phosphate acyltransferase

Genes in the diagram:
GPAM

Metabolites:
Coenzyme A; Cytidine monophosphate; Cytidine triphosphate; Dihydroxyacetone phosphate; Glycerol 3-phosphate; Hydrogen Ion; LysoPA(8:0/0:0); NAD; NADH; Octanoyl-CoA; PA(8:0/13:0); PG(16:0/16:0); Phosphate; Pyrophosphate; Tridecanoyl-CoA; Water

References:
PMID 16678169, PMID 21173190, PMID 22409430, PMID 16460752, PMID 24549054, PMID 7772607, PMID 14702039, PMID 17974005